One subsystem of blankName (saracardoso/Metabolic_Models), a genome-scale metabolic model of Homo sapiens: 4034 reactions and 586 genes (part 12 of 21).

2064. MAR03018
   tricosanoyl-CoA [cytosol] ⇌ tricosanoyl-CoA [peroxisome]
   Genes: ABCD1

2065. MAR03020
   (15Z)-tetracosenoyl-CoA [cytosol] → (15Z)-tetracosenoyl-CoA [peroxisome]
   Genes: ABCD1

2066. MAR03021
   12,15,18,21-tetracosatetraenoyl-CoA [cytosol] ⇌ 12,15,18,21-tetracosatetraenoyl-CoA [peroxisome]
   Genes: ABCD1

2067. MAR03022
   hexacosanoyl-CoA [cytosol] ⇌ hexacosanoyl-CoA [peroxisome]
   Genes: ABCD1
   Evidence: PMID 18757502

2068. MAR03023
   hexacosenoyl-CoA [cytosol] → hexacosenoyl-CoA [peroxisome]
   Genes: ABCD1

2069. MAR03024
   (9Z,12Z,15Z,18Z,21Z)-tetracosapentaenoyl-CoA [cytosol] ⇌ (9Z,12Z,15Z,18Z,21Z)-tetracosapentaenoyl-CoA [peroxisome]
   Genes: ABCD1

2070. MAR03025
   (9Z,12Z,15Z,18Z)-tetracosatetraenoyl-CoA [cytosol] ⇌ (9Z,12Z,15Z,18Z)-tetracosatetraenoyl-CoA [peroxisome]
   Genes: ABCD1

2071. MAR03473
   AMP [peroxisome] + ATP [cytosol] → AMP [cytosol] + ATP [peroxisome]
   Genes: SLC25A17
   Evidence: PMID 16756494, 9874197, 12445829, 14598172, 18406340, 9759482

2072. MAR03947
   H2O2 [cytosol] → H2O2 [peroxisome] Closed in the default model.

2073. MAR03948
   isopentenyl-pPP [cytosol] ⇌ isopentenyl-pPP [peroxisome]

2074. MAR04469
   hydroxypyruvate [cytosol] → hydroxypyruvate [peroxisome] Closed in the default model.

2075. MAR04890
   H2O [cytosol] → H2O [peroxisome]
   Evidence: PMID 3888072, 4684694 Closed in the default model.

2076. MAR04900
   O2 [cytosol] ⇌ O2 [peroxisome]

2077. MAR04908
   ADP [cytosol] + ATP [peroxisome] ⇌ ADP [peroxisome] + ATP [cytosol]
   Genes: NME1-NME2 or NME3 or NME4 or NME5 or NME7 or AK9 or NME6 or NME1 or NME2
   Evidence: PMID 1459, 18406340, 8132483, 14598172

2078. MAR04915
   CoA [cytosol] → CoA [peroxisome]
   Evidence: PMID 14598172 Closed in the default model.

2079. MAR04924
   CO2 [cytosol] ⇌ CO2 [peroxisome]
   Evidence: PMID 3888072, 911815

2080. MAR04945
   formyl-CoA [cytosol] ⇌ formyl-CoA [peroxisome]
   Evidence: PMID 11300510, 16171773, 18288723, 3768436, 911815

2081. MAR05344
   H+ [cytosol] + Pi [cytosol] → H+ [peroxisome] + Pi [peroxisome]
   Evidence: PMID 8691743 Closed in the default model.

2082. MAR05346
   PPi [cytosol] ⇌ PPi [peroxisome]
   Evidence: PMID 3031070, 6253473

2083. MAR05362
   propanoyl-CoA [cytosol] → propanoyl-CoA [peroxisome] Closed in the default model.

2084. MAR05453
   Na+ [cytosol] → Na+ [peroxisome] Closed in the default model.

2085. MAR07590
   acylglycerone-phosphate [cytosol] ⇌ acylglycerone-phosphate [peroxisome]

2086. MAR07596
   alkyl-glycerone-3-phosphate [cytosol] ⇌ alkyl-glycerone-3-phosphate [peroxisome]

2087. MAR07707
   glyoxalate [cytosol] → glyoxalate [peroxisome] Closed in the default model.

2088. MAR07771
   NAD+ [peroxisome] → NAD+ [cytosol] Closed in the default model.

2089. MAR07775
   NADH [cytosol] → NADH [peroxisome] Closed in the default model.

2090. MAR07777
   NADP+ [peroxisome] → NADP+ [cytosol]

2091. MAR07779
   NADPH [cytosol] → NADPH [peroxisome]

2092. MAR07782
   ADP [cytosol] → ADP [peroxisome] Closed in the default model.

2093. MAR07783
   AMP [cytosol] → AMP [peroxisome] Closed in the default model.

2094. MAR07785
   ATP [cytosol] → ATP [peroxisome] Closed in the default model.

2095. MAR07788
   FADH2 [cytosol] → FADH2 [peroxisome] Closed in the default model.

2096. MAR07790
   FAD [cytosol] → FAD [peroxisome] Closed in the default model.

2097. MAR08020
   1-piperideine-6-carboxylate [cytosol] → 1-piperideine-6-carboxylate [peroxisome] Closed in the default model.

2098. MAR08359
   acetaldehyde [cytosol] ⇌ acetaldehyde [peroxisome]

2099. MAR08414
   O2- [cytosol] ⇌ O2- [peroxisome]

2100. MAR08754
   hypoxanthine [cytosol] → hypoxanthine [peroxisome] Closed in the default model.

2101. MAR08756
   ethanol [cytosol] ⇌ ethanol [peroxisome]

2102. MAR08860
   urate [peroxisome] → urate [cytosol] Closed in the default model.

2103. MAR08926
   NH3 [cytosol] ⇌ NH3 [peroxisome]

2104. MAR09181
   D-arginine [cytosol] ⇌ D-arginine [peroxisome]

2105. MAR09680
   OAA [peroxisome] ⇌ OAA [cytosol]

2106. Transport of Oxaloacetate, Proton Symport
   H+ [cytosol] + OAA [cytosol] → H+ [extracellular] + OAA [extracellular]
   Evidence: PMID 10722937 Closed in the default model.

2107. MAR01090
   acetyl-CoA [cytosol] ⇌ acetyl-CoA [nucleus]

2108. MAR01095
   H+ [cytosol] ⇌ H+ [nucleus]

2109. MAR04274
   deamido-NAD [cytosol] ⇌ deamido-NAD [nucleus]

2110. MAR04277
   NH3 [cytosol] → NH3 [nucleus] Closed in the default model.

2111. MAR04535
   CMP-N-acetylneuraminate [cytosol] ⇌ CMP-N-acetylneuraminate [nucleus]
   Genes: SLC35A1

2112. MAR04893
   H2O [cytosol] ⇌ H2O [nucleus]

2113. MAR04904
   O2 [cytosol] ⇌ O2 [nucleus]

2114. MAR04916
   CoA [cytosol] ⇌ CoA [nucleus]
   Evidence: PMID 14598172

2115. MAR05422
   PPi [cytosol] ⇌ PPi [nucleus]

2116. MAR05423
   CTP [cytosol] ⇌ CTP [nucleus]

2117. MAR06617
   thioredoxin [cytosol] ⇌ thioredoxin [nucleus]

2118. MAR06619
   oxidized thioredoxin [cytosol] ⇌ oxidized thioredoxin [nucleus]

2119. MAR07653
   5-pp-inspP5 [cytosol] → 5-pp-inspP5 [nucleus] Closed in the default model.

2120. MAR07664
   biocytin [cytosol] → biocytin [nucleus] Closed in the default model.

2121. MAR07712
   AMP [cytosol] → AMP [nucleus] Closed in the default model.

2122. MAR07763
   H2O2 [cytosol] ⇌ H2O2 [nucleus]

2123. MAR07764
   Pi [cytosol] ⇌ Pi [nucleus]

2124. MAR07765
   SAM [cytosol] ⇌ SAM [nucleus]

2125. MAR07767
   SAH [cytosol] ⇌ SAH [nucleus]

2126. MAR07773
   NAD+ [cytosol] ⇌ NAD+ [nucleus]

2127. MAR07786
   ATP [cytosol] ⇌ ATP [nucleus]

2128. MAR07792
   GTP [cytosol] ⇌ GTP [nucleus]

2129. MAR07795
   ITP [cytosol] ⇌ ITP [nucleus]

2130. MAR07796
   UTP [cytosol] ⇌ UTP [nucleus]
   Genes: (NUP160 and NUP133 and NUP37 and NUP98 and NUP107 and NUP43 and NUP85) or NUP50 or NUP188 or NUP93 or NUP88 or NUP155 or NUP153 or NUP214 or NUP210 or NUP42 or NUP54 or NUP58 or NUP210L or RANBP2 or NUP205 or NUP35 or NUP62CL or NUP62 or LENG9

2131. MAR07855
   dITP [cytosol] ⇌ dITP [nucleus]

2132. MAR07857
   dTTP [cytosol] → dTTP [nucleus] Closed in the default model.

2133. MAR07860
   dCTP [cytosol] ⇌ dCTP [nucleus]

2134. MAR07877
   dIDP [cytosol] ⇌ dIDP [nucleus]

2135. MAR08024
   [protein]-L-lysine [cytosol] → [protein]-L-lysine [nucleus] Closed in the default model.

2136. MAR08028
   [protein]-N6,N6,N6-trimethyl-L-lysine [nucleus] → [protein]-N6,N6,N6-trimethyl-L-lysine [endoplasmic reticulum]

2137. MAR08082
   cGMP [cytosol] → cGMP [nucleus] Closed in the default model.

2138. MAR08412
   O2- [cytosol] ⇌ O2- [nucleus]

2139. MAR08639
   DNA [cytosol] ⇌ DNA [nucleus]
   Genes: NUP160 and TPR and NDC1 and NUP133 and NUP37 and SEH1L and NUP50 and AAAS and NUP188 and RAE1 and NUP93 and NUP88 and NUP98 and NUP107 and NUP155 and GLE1 and NUP43 and NUP153 and NUP85 and NUP214 and NUP210 and NUP42 and NUP54 and NUP58 and RANBP2 and AHCTF1 and NUP205 and SEC13 and DDX19B and NUP35 and POM121 and NUP62

2140. MAR08789
   nicotinamide D-ribonucleotide [cytosol] ⇌ nicotinamide D-ribonucleotide [nucleus]

2141. MAR08837
   phosphatidylinositol-4,5-bisphosphate [cytosol] ⇌ phosphatidylinositol-4,5-bisphosphate [nucleus]

2142. MAR08838
   1-phosphatidyl-1D-myo-inositol-4-phosphate [cytosol] ⇌ 1-phosphatidyl-1D-myo-inositol-4-phosphate [nucleus]

2143. MAR08839
   1D-myo-inositol-1,3,4,5,6-pentakisphosphate [cytosol] → 1D-myo-inositol-1,3,4,5,6-pentakisphosphate [nucleus] Closed in the default model.

2144. MAR08840
   1D-myo-inositol-1,3,4,6-tetrakisphosphate [cytosol] → 1D-myo-inositol-1,3,4,6-tetrakisphosphate [nucleus] Closed in the default model.

2145. MAR08841
   1D-myo-inositol-1,4-bisphosphate [cytosol] → 1D-myo-inositol-1,4-bisphosphate [nucleus] Closed in the default model.

2146. MAR08842
   inositol-1-phosphate [cytosol] → inositol-1-phosphate [nucleus] Closed in the default model.

2147. MAR08843
   myo-inositol-hexakisphosphate [cytosol] → myo-inositol-hexakisphosphate [nucleus] Closed in the default model.

2148. MAR08844
   1D-myo-inositol-bisdiphosphate-tetrakisphosphate [cytosol] → 1D-myo-inositol-bisdiphosphate-tetrakisphosphate [nucleus] Closed in the default model.

2149. MAR08845
   triphosphate [cytosol] ⇌ triphosphate [nucleus]

2150. MAR08909
   IDP [cytosol] ⇌ IDP [nucleus]

2151. MAR09673
   tetrahydrobiopterin [nucleus] ⇌ tetrahydrobiopterin [cytosol]

2152. Transport of 5,6,7,8-Tetrahydrobiopterin
   tetrahydrobiopterin [cytosol] ⇌ tetrahydrobiopterin [extracellular]
   Evidence: PMID 24870542

2153. MAR09674
   1,2-diacylglycerol-LD-TAG pool [nucleus] → 1,2-diacylglycerol-LD-TAG pool [cytosol] Closed in the default model.

2154. Diacylglycerol Transport, EC 2.7.1.107
   1,2-diacylglycerol-LD-TAG pool [extracellular] ⇌ 1,2-diacylglycerol-LD-TAG pool [cytosol]

2155. MAR00769
   glucosylceramide pool [cytosol] → glucosylceramide pool [lysosome] Closed in the default model.

2156. MAR00791
   D-galactosyl-N-acylsphingosine [cytosol] → D-galactosyl-N-acylsphingosine [lysosome] Closed in the default model.

2157. MAR00796
   SM pool [cytosol] ⇌ SM pool [lysosome]

2158. MAR05249
   SM pool [lysosome] → SM pool [endoplasmic reticulum] Closed in the default model.

2159. MAR00798
   sphingosine [cytosol] ⇌ sphingosine [lysosome]

2160. MAR00802
   globotriaosylceramide [cytosol] ⇌ globotriaosylceramide [lysosome]

2161. MAR00831
   GM1 [cytosol] → GM1 [lysosome] Closed in the default model.

2162. MAR00913
   psychosine [cytosol] ⇌ psychosine [lysosome]

2163. MAR00929
   PAPS [cytosol] → PAPS [lysosome] Closed in the default model.

2164. MAR02087
   4-hydroxy-17beta-estradiol [cytosol] → 4-hydroxy-17beta-estradiol [lysosome] Closed in the default model.

2165. MAR02090
   17beta-estradiol-3,4-semiquinone [cytosol] → 17beta-estradiol-3,4-semiquinone [lysosome] Closed in the default model.

2166. MAR02101
   17beta-estradiol-2,3-semiquinone [cytosol] → 17beta-estradiol-2,3-semiquinone [lysosome] Closed in the default model.

2167. MAR03987
   chitobiose [extracellular] → chitobiose [lysosome]
   Evidence: PMID 17267599

2168. MAR04887
   H2O [cytosol] → H2O [lysosome]
   Evidence: PMID 3888072, 4684694

2169. MAR04907
   ADP [lysosome] + ATP [cytosol] → ADP [cytosol] + ATP [lysosome]
   Genes: NME1-NME2 or NME3 or NME4 or NME5 or NME7 or AK9 or NME6 or NME1 or NME2
   Evidence: PMID 1459, 18406340, 8132483, 14598172

2170. MAR04962
   N-acetylglucosamine [lysosome] → N-acetylglucosamine [cytosol]
   Evidence: PMID 3988731, 6706970, 7050120

2171. MAR04960
   N-acetylglucosamine [cytosol] → N-acetylglucosamine [endoplasmic reticulum]
   Evidence: PMID 3988731, 6706970, 7050120 Closed in the default model.

2172. MAR05047
   Pi [lysosome] → Pi [cytosol]
   Genes: SLC25A19
   Evidence: PMID 8691743

2173. MAR05048
   arginine [lysosome] → arginine [cytosol]
   Genes: SLC36A1
   Evidence: PMID 17466261, 7718542, 10049700, 10072483, 10391915, 10574970, 11004451, 11311135, 11389679, 11557028, 11564694, 11742812, 11827462, 12117417, 12824232, 14574404, 14770310, 7690540, 9751058, 9759917, 12883891, 16288981, 1904693, 4424190, 6432599, 9868191, 15465786, 16082501

2174. MAR05049
   asparagine [lysosome] → asparagine [cytosol]
   Genes: SLC36A1
   Evidence: PMID 11452978

2175. MAR05050
   aspartate [lysosome] → aspartate [cytosol]
   Genes: SLC36A1

2176. MAR05051
   cysteine [lysosome] → cysteine [cytosol]
   Genes: SLC36A1
   Evidence: PMID 911815

2177. MAR05052
   glutamine [lysosome] → glutamine [cytosol]
   Genes: SLC36A1
   Evidence: PMID 11311135, 11742806, 15280038, 16785209, 9829974

2178. MAR05053
   glycine [lysosome] → glycine [cytosol]
   Genes: SLC36A1
   Evidence: PMID 16171773, 911815

2179. MAR05054
   histidine [lysosome] → histidine [cytosol]
   Genes: SLC36A1
   Evidence: PMID 14770310, 11004451, 15465786, 16082501, 17466261, 7718542, 10049700, 10072483, 10391915, 10574970, 11311135, 11389679, 11557028, 11564694, 11742812, 11827462, 12117417, 12824232, 14574404, 7690540, 9751058, 9759917, 12883891, 16288981, 1904693, 4424190, 6432599, 9868191

2180. MAR05055
   leucine [lysosome] → leucine [cytosol]
   Genes: SLC36A1
   Evidence: PMID 911815, 12930836, 16288981

2181. MAR05056
   lysine [lysosome] → lysine [cytosol]
   Genes: SLC36A1
   Evidence: PMID 17466261, 7718542, 10049700, 10072483, 10391915, 10574970, 11004451, 11311135, 11389679, 11557028, 11564694, 11742812, 11827462, 12117417, 12824232, 14574404, 14770310, 7690540, 9751058, 9759917, 12883891, 16288981, 1904693, 4424190, 6432599, 9868191, 15465786, 16082501

2182. MAR05057
   methionine [lysosome] → methionine [cytosol]
   Genes: SLC36A1
   Evidence: PMID 12930836, 16288981, 911815, 10049700, 10574970, 11389679, 11557028, 11564694, 12824232, 14574404

2183. MAR05058
   phenylalanine [lysosome] → phenylalanine [cytosol]
   Genes: SLC36A1
   Evidence: PMID 10049700, 10574970, 11389679, 11557028, 11564694, 12824232, 14574404

2184. MAR05059
   proline [lysosome] → proline [cytosol]
   Genes: SLC36A1
   Evidence: PMID 11004451, 911815

2185. MAR05060
   serine [lysosome] → serine [cytosol]
   Genes: SLC36A1
   Evidence: PMID 11004451, 911815

2186. MAR05061
   tryptophan [lysosome] → tryptophan [cytosol]
   Genes: SLC36A1

2187. MAR05062
   tyrosine [lysosome] → tyrosine [cytosol]
   Genes: OCA2 or SLC36A1
   Evidence: PMID 12930836, 16288981, 911815, 10049700, 10574970, 11389679, 11557028, 11564694, 12824232, 14574404

2188. MAR05063
   valine [lysosome] → valine [cytosol]
   Genes: SLC36A1

2189. MAR05064
   alanine [lysosome] → alanine [cytosol]
   Genes: SLC36A1
   Evidence: PMID 4684694, 911815

2190. MAR05065
   isoleucine [lysosome] → isoleucine [cytosol]
   Genes: SLC36A1
   Evidence: PMID 11004451, 11078698, 11311135, 11742806, 16785209, 911815

2191. MAR05066
   threonine [lysosome] → threonine [cytosol]
   Genes: SLC36A1
   Evidence: PMID 911815

2192. MAR05067
   glutamate [lysosome] → glutamate [cytosol]
   Genes: SLC36A1

2193. MAR05226
   GM2A [cytosol] → GM2A [lysosome] Closed in the default model.

2194. MAR05228
   apocytochrome-C [cytosol] → apocytochrome-C [lysosome] Closed in the default model.

2195. MAR05230
   LPL [cytosol] → LPL [lysosome] Closed in the default model.

2196. MAR07199
   [protein]-L-serine [cytosol] → [protein]-L-serine [lysosome] Closed in the default model.

2197. MAR07198
   [protein]-L-serine [lysosome] ⇌ [protein]-L-serine [endoplasmic reticulum]

2198. MAR07432
   [protein]-L-serine [Golgi apparatus] ⇌ [protein]-L-serine [lysosome]

2199. MAR07252
   D-xylose [lysosome] → D-xylose [cytosol]

2200. MAR08867
   D-xylose [cytosol] ⇌ D-xylose [extracellular]
   Genes: SLC2A3

2201. MAR07283
   [protein]-L-asparagine [cytosol] ⇌ [protein]-L-asparagine [lysosome]

2202. MAR07284
   [protein]-L-asparagine [lysosome] ⇌ [protein]-L-asparagine [endoplasmic reticulum]

2203. MAR07430
   mannose [lysosome] → mannose [cytosol]

2204. MAR04973
   mannose [cytosol] ⇌ mannose [extracellular]
   Genes: SLC2A3 or SLC2A1 or SLC2A2
   Evidence: PMID 12750891

2205. MAR04975
   mannose [extracellular] + Na+ [extracellular] → mannose [cytosol] + Na+ [cytosol]
   Genes: SLC5A9 Closed in the default model.

2206. MAR07470
   UDP-N-acetyl-D-galactosamine [cytosol] ⇌ UDP-N-acetyl-D-galactosamine [lysosome]

2207. MAR07711
   AMP [cytosol] → AMP [lysosome] Closed in the default model.

2208. MAR07720
   CMP [cytosol] → CMP [lysosome] Closed in the default model.

2209. MAR07724
   dTMP [cytosol] → dTMP [lysosome] Closed in the default model.

2210. MAR07730
   CoA [cytosol] ⇌ CoA [lysosome]

2211. MAR07732
   dephospho-CoA [cytosol] ⇌ dephospho-CoA [lysosome]

2212. MAR07762
   H2O2 [cytosol] → H2O2 [lysosome] Closed in the default model.

2213. MAR07799
   ATP [cytosol] + 3 H+ [cytosol] + H2O [cytosol] → ADP [cytosol] + 4 H+ [lysosome] + Pi [cytosol]
   Genes: ATP6V0A1 or ATP6V1H or ATP6AP1 or ATP6V0A4 or TCIRG1 or ATP6V0B or ATP6V0D2 or ATP6V0D1 or ATP6V0A2 or ATP6V0C Closed in the default model.

2214. MAR07907
   de-Fuc form of PA6 [extracellular] → de-Fuc form of PA6 [lysosome]

2215. MAR07927
   10-formyl-THF [cytosol] ⇌ 10-formyl-THF [lysosome]

2216. MAR08118
   pentaglutamyl-folate(DHF) [cytosol] → pentaglutamyl-folate(DHF) [lysosome] Closed in the default model.

2217. MAR08131
   dihydrofolate [cytosol] ⇌ dihydrofolate [lysosome]

2218. MAR08196
   beta-GalNAc-globoside [cytosol] → beta-GalNAc-globoside [lysosome] Closed in the default model.

2219. MAR08200
   alpha-GalNAc-globoside [cytosol] → alpha-GalNAc-globoside [lysosome] Closed in the default model.

2220. MAR08203
   globoside [cytosol] ⇌ globoside [lysosome]

2221. MAR08208
   sulfatide galactocerebroside [cytosol] ⇌ sulfatide galactocerebroside [lysosome]

2222. MAR08216
   digalactosylceramide [cytosol] ⇌ digalactosylceramide [lysosome]

2223. MAR08370
   N-acetylgalactosamine [lysosome] → N-acetylgalactosamine [cytosol]

2224. MAR08193
   N-acetylgalactosamine [cytosol] → N-acetylgalactosamine [Golgi apparatus] Closed in the default model.

2225. N-Acetylgalactosamine Export
   N-acetylgalactosamine [cytosol] → N-acetylgalactosamine [extracellular]
   Evidence: PMID 25901891

2226. MAR08588
   maltose [cytosol] → maltose [lysosome] Closed in the default model.

2227. MAR08590
   maltotriose [cytosol] → maltotriose [lysosome] Closed in the default model.

2228. MAR08753
   methanol [cytosol] → methanol [lysosome] Closed in the default model.

2229. MAR08765
   galactose [lysosome] → galactose [cytosol]

2230. MAR04858
   galactose [cytosol] → galactose [extracellular]
   Genes: SLC2A3 or SLC2A1 or SLC2A8 or SLC2A2 or SLC2A10
   Evidence: PMID 11780753, 11882499, 12750891, 16669350, 1701966, 3399500 Closed in the default model.

2231. MAR08876
   galactose [extracellular] + Na+ [extracellular] → galactose [cytosol] + Na+ [cytosol]
   Genes: SLC5A9 Closed in the default model.

2232. MAR08877
   galactose [extracellular] + 2 Na+ [extracellular] → galactose [cytosol] + 2 Na+ [cytosol]
   Genes: SLC5A1

2233. Transport of D-Galactose from Extracellular Space to Cytosol of Mucosal Cells in Small Intestine
   ATP [cytosol] + galactose [extracellular] + H2O [cytosol] + 2 Na+ [extracellular] → ADP [cytosol] + galactose [cytosol] + H+ [cytosol] + 2 Na+ [cytosol] + Pi [cytosol]
   Genes: SLC5A1
   Evidence: PMID 20522896, 14642859 Closed in the default model.

2234. D-Galactose Transport via Proton Symport, EC 2.4.1.92
   galactose [extracellular] + 2 H+ [extracellular] → galactose [cytosol] + 2 H+ [cytosol]
   Genes: SLC5A1
   Evidence: PMID 11024018, 11034615, 12748858, 2490366, 8063771 Closed in the default model.

2235. MAR08858
   UDP [cytosol] ⇌ UDP [lysosome]

2236. MAR08875
   6-deoxy-L-galactose [lysosome] → 6-deoxy-L-galactose [cytosol]

2237. MAR08885
   glucose [lysosome] → glucose [cytosol]

2238. MAR05029
   glucose [cytosol] → glucose [extracellular]
   Genes: SLC2A3 or SLC2A9 or SLC2A1 or SLC2A11 or SLC2A8 or SLC5A2 or SLC2A5 or SLC2A12 or SLC2A6 or SLC2A2 or SLC2A14 or SLC2A4 or SLC2A7 or SLC2A10
   Evidence: PMID 11780753, 11780754, 11882499, 16314530, 16669350, 9770484 Closed in the default model.

2239. MAR05450
   glucose [extracellular] + Na+ [extracellular] → glucose [cytosol] + Na+ [cytosol]
   Genes: SLC5A9 or SLC5A2 or SLC5A12 or SLC5A10 or SLC5A11
   Evidence: PMID 12748858 Closed in the default model.

2240. MAR07675
   glucose [cytosol] ⇌ glucose [Golgi apparatus]
   Genes: SLC2A1

2241. MAR05027
   glucose [cytosol] ⇌ glucose [endoplasmic reticulum]
   Genes: SLC2A1
   Evidence: PMID 11780753, 11780754, 11882499, 16314530, 16669350, 9770484

2242. Glucose Transport via Membrane Vesicle, EC 3.2.1.31
   glucose [endoplasmic reticulum] → glucose [extracellular]
   Evidence: PMID 11882499 Closed in the default model.

2243. MAR08884
   glucose [extracellular] + 2 Na+ [extracellular] → glucose [cytosol] + 2 Na+ [cytosol]
   Genes: SLC5A1 Closed in the default model.

2244. Transport of D-Glucose  via Proton Symport, EC 3.2.1.50
   glucose [extracellular] + 2 H+ [extracellular] → glucose [cytosol] + 2 H+ [cytosol]
   Genes: SLC5A1
   Evidence: PMID 11024018, 11034615, 12748858, 2490366, 8063771 Closed in the default model.

2245. Transport of D-Glucose from Extracellular Space to Cytosol of Mucosal Cells in Small Intestine
   ATP [cytosol] + glucose [extracellular] + H2O [cytosol] + 2 Na+ [extracellular] → ADP [cytosol] + glucose [cytosol] + H+ [cytosol] + 2 Na+ [cytosol] + Pi [cytosol]
   Genes: SLC5A1
   Evidence: PMID 20522896, 14642859 Closed in the default model.

2246. MAR08908
   H+ [cytosol] + L-iduronic acid [cytosol] ⇌ H+ [lysosome] + L-iduronic acid [lysosome]
   Genes: SLC17A5

2247. MAR09672
   fatty acid pool [lysosome] → fatty acid pool [cytosol]

2248. MAR08720
   fatty acid pool [cytosol] → fatty acid pool [extracellular] Closed in the default model.

2249. fatty acid pool transport (Cytosol to Peroxisome)
   fatty acid pool [cytosol] ⇌ fatty acid pool [peroxisome]

2250. MAR00612
   CDP-diacylglycerol-LD-PI pool [lysosome] → CDP-diacylglycerol-LD-PI pool [endoplasmic reticulum]

2251. MAR04961
   N-acetylglucosamine [lysosome] → N-acetylglucosamine [endoplasmic reticulum]
   Evidence: PMID 3988731, 6706970, 7050120 Closed in the default model.

2252. MAR05250
   PI pool [lysosome] → PI pool [endoplasmic reticulum]

2253. MAR00467
   PI pool [cytosol] ⇌ PI pool [endoplasmic reticulum]

2254. MAR05251
   PC-LD pool [lysosome] → PC-LD pool [endoplasmic reticulum]

2255. MAR00461
   PC-LD pool [cytosol] ⇌ PC-LD pool [endoplasmic reticulum]
   Genes: PCTP

2256. MAR05252
   PE-LD pool [lysosome] → PE-LD pool [endoplasmic reticulum]

2257. Transport of Lysophosphatidylethanolamine
   2 PE-LD pool [cytosol] ⇌ 2 PE-LD pool [endoplasmic reticulum]
   Genes: FABP1
   Evidence: PMID 9555061, 18511927, 9054409, 9082452, 19019918

2258. MAR05253
   PS-LD pool [lysosome] → PS-LD pool [endoplasmic reticulum]

2259. MAR00466
   PS-LD pool [cytosol] ⇌ PS-LD pool [endoplasmic reticulum]

2260. MAR05255
   2-lysolecithin pool [lysosome] → 2-lysolecithin pool [endoplasmic reticulum]

2261. MAR00462
   2-lysolecithin pool [cytosol] ⇌ 2-lysolecithin pool [endoplasmic reticulum]

2262. MAR09738
   (10Z)-heptadecenoic acid [lysosome] → (10Z)-heptadecenoic acid [cytosol] Closed in the default model.

2263. MAR09739
   (11Z,14Z)-eicosadienoic acid [lysosome] → (11Z,14Z)-eicosadienoic acid [cytosol] Closed in the default model.

2264. MAR09740
   (11Z,14Z,17Z)-eicosatrienoic acid [lysosome] → (11Z,14Z,17Z)-eicosatrienoic acid [cytosol] Closed in the default model.

2265. MAR09741
   (13Z)-eicosenoic acid [lysosome] → (13Z)-eicosenoic acid [cytosol] Closed in the default model.

2266. MAR09742
   (13Z)-octadecenoic acid [lysosome] → (13Z)-octadecenoic acid [cytosol] Closed in the default model.

2267. MAR09743
   (13Z,16Z)-docosadienoic acid [lysosome] → (13Z,16Z)-docosadienoic acid [cytosol] Closed in the default model.

2268. MAR09744
   (4Z,7Z,10Z,13Z,16Z)-DPA [lysosome] → (4Z,7Z,10Z,13Z,16Z)-DPA [cytosol] Closed in the default model.

2269. MAR09745
   (6Z,9Z)-octadecadienoic acid [lysosome] → (6Z,9Z)-octadecadienoic acid [cytosol] Closed in the default model.

2270. MAR09746
   (6Z,9Z,12Z,15Z,18Z)-TPA [lysosome] → (6Z,9Z,12Z,15Z,18Z)-TPA [cytosol] Closed in the default model.

2271. MAR09747
   (6Z,9Z,12Z,15Z,18Z,21Z)-THA [lysosome] → (6Z,9Z,12Z,15Z,18Z,21Z)-THA [cytosol] Closed in the default model.

2272. MAR09748
   (7Z)-octadecenoic acid [lysosome] → (7Z)-octadecenoic acid [cytosol] Closed in the default model.

2273. MAR09749
   (7Z)-tetradecenoic acid [lysosome] → (7Z)-tetradecenoic acid [cytosol] Closed in the default model.

2274. MAR09750
   (9E)-tetradecenoic acid [lysosome] → (9E)-tetradecenoic acid [cytosol] Closed in the default model.

2275. MAR09751
   (9Z,12Z,15Z,18Z)-TTA [lysosome] → (9Z,12Z,15Z,18Z)-TTA [cytosol] Closed in the default model.

2276. MAR09752
   (9Z,12Z,15Z,18Z,21Z)-TPA [lysosome] → (9Z,12Z,15Z,18Z,21Z)-TPA [cytosol] Closed in the default model.

2277. MAR09753
   10,13,16,19-docosatetraenoic acid [lysosome] → 10,13,16,19-docosatetraenoic acid [cytosol] Closed in the default model.

2278. MAR09754
   10,13,16-docosatriynoic acid [lysosome] → 10,13,16-docosatriynoic acid [cytosol] Closed in the default model.

2279. MAR09755
   12,15,18,21-tetracosatetraenoic acid [lysosome] → 12,15,18,21-tetracosatetraenoic acid [cytosol] Closed in the default model.

2280. MAR09756
   13,16,19-docosatrienoic acid [lysosome] → 13,16,19-docosatrienoic acid [cytosol] Closed in the default model.

2281. MAR09757
   7-palmitoleic acid [lysosome] → 7-palmitoleic acid [cytosol] Closed in the default model.

2282. MAR09758
   8,11-eicosadienoic acid [lysosome] → 8,11-eicosadienoic acid [cytosol] Closed in the default model.

2283. MAR09759
   9-eicosenoic acid [lysosome] → 9-eicosenoic acid [cytosol] Closed in the default model.

2284. MAR09760
   9-heptadecylenic acid [lysosome] → 9-heptadecylenic acid [cytosol] Closed in the default model.

2285. MAR09761
   adrenic acid [lysosome] → adrenic acid [cytosol] Closed in the default model.

2286. MAR09762
   arachidonate [lysosome] → arachidonate [cytosol] Closed in the default model.

2287. MAR09763
   behenic acid [lysosome] → behenic acid [cytosol] Closed in the default model.

2288. MAR09764
   cerotic acid [lysosome] → cerotic acid [cytosol] Closed in the default model.

2289. MAR09765
   cis-cetoleic acid [lysosome] → cis-cetoleic acid [cytosol] Closed in the default model.

2290. MAR09766
   cis-erucic acid [lysosome] → cis-erucic acid [cytosol] Closed in the default model.

2291. MAR09767
   cis-gondoic acid [lysosome] → cis-gondoic acid [cytosol] Closed in the default model.

2292. MAR09768
   cis-vaccenic acid [lysosome] → cis-vaccenic acid [cytosol] Closed in the default model.

2293. MAR09769
   DHA [lysosome] → DHA [cytosol] Closed in the default model.

2294. MAR09770
   dihomo-gamma-linolenate [lysosome] → dihomo-gamma-linolenate [cytosol] Closed in the default model.

2295. MAR09771
   DPA [lysosome] → DPA [cytosol] Closed in the default model.

2296. MAR09772
   eicosanoate [lysosome] → eicosanoate [cytosol] Closed in the default model.

2297. MAR09773
   elaidate [lysosome] → elaidate [cytosol] Closed in the default model.

2298. MAR09774
   EPA [lysosome] → EPA [cytosol] Closed in the default model.

2299. MAR09775
   gamma-linolenate [lysosome] → gamma-linolenate [cytosol] Closed in the default model.

2300. MAR09776
   henicosanoic acid [lysosome] → henicosanoic acid [cytosol] Closed in the default model.

2301. MAR09777
   lauric acid [lysosome] → lauric acid [cytosol] Closed in the default model.

2302. MAR09778
   lignocerate [lysosome] → lignocerate [cytosol] Closed in the default model.

2303. MAR09779
   linoleate [lysosome] → linoleate [cytosol] Closed in the default model.

2304. MAR09780
   linolenate [lysosome] → linolenate [cytosol] Closed in the default model.

2305. MAR09781
   margaric acid [lysosome] → margaric acid [cytosol] Closed in the default model.

2306. MAR09782
   mead acid [lysosome] → mead acid [cytosol] Closed in the default model.

2307. MAR09783
   myristic acid [lysosome] → myristic acid [cytosol] Closed in the default model.

2308. MAR09784
   nervonic acid [lysosome] → nervonic acid [cytosol] Closed in the default model.

2309. MAR00339
   ATP [cytosol] + H2O [cytosol] + nervonic acid [cytosol] → ADP [cytosol] + H+ [cytosol] + nervonic acid [extracellular] + Pi [cytosol]
   Genes: ABCA1 Closed in the default model.

2310. MAR00336
   nervonic acid [extracellular] → nervonic acid [cytosol]
   Genes: SLC27A6 or FABP3 or SLC27A1 or CD36 or SLC27A3 or FABP2 or FABP1 or FABP7 or FABP5 or SLC27A4 or FABP6 or FABP4 or FABP12 or FABP9

2311. MAR08947, EC 6.2.1.-
   Na+ [extracellular] + nervonic acid [extracellular] → Na+ [cytosol] + nervonic acid [cytosol]
   Genes: SLC27A6 or SLC27A1 or SLC27A3 or SLC27A4 Closed in the default model.

2312. Transport of 15-Tetracosenoate, Diffusion
   ATP [cytosol] + H2O [cytosol] + nervonic acid [extracellular] → ADP [cytosol] + H+ [cytosol] + nervonic acid [cytosol] + Pi [cytosol]
   Genes: SLC27A5 or SLC27A6 or SLC27A1 or SLC27A2 or SLC27A3 or SLC27A4
   Evidence: PMID 16868315, 17901542, 16357361, 17495600 Closed in the default model.

2313. MAR09785
   nonadecylic acid [lysosome] → nonadecylic acid [cytosol] Closed in the default model.

2314. MAR00281
   ATP [cytosol] + H2O [cytosol] + nonadecylic acid [cytosol] → ADP [cytosol] + H+ [cytosol] + nonadecylic acid [extracellular] + Pi [cytosol]
   Genes: ABCA1 Closed in the default model.

2315. MAR00278
   nonadecylic acid [extracellular] → nonadecylic acid [cytosol]
   Genes: SLC27A6 or FABP3 or SLC27A1 or CD36 or SLC27A3 or FABP2 or FABP1 or FABP7 or FABP5 or SLC27A4 or FABP6 or FABP4 or FABP12 or FABP9

2316. MAR09786
   oleate [lysosome] → oleate [cytosol] Closed in the default model.

2317. MAR00265
   ATP [cytosol] + H2O [cytosol] + oleate [cytosol] → ADP [cytosol] + H+ [cytosol] + oleate [extracellular] + Pi [cytosol]
   Genes: ABCA1
   Evidence: PMID 16858612

2318. MAR00262
   oleate [extracellular] → oleate [cytosol]
   Genes: SLC27A6 or FABP3 or SLC27A1 or CD36 or SLC27A3 or FABP2 or FABP1 or FABP7 or FABP5 or SLC27A4 or FABP6 or FABP4 or FABP12 or FABP9
   Evidence: PMID 12883891, 12856180, 11023036, 1554704, 18021224, 4553030, 793184, 8725559, 8781017, 12739169 Closed in the default model.

2319. MAR08940, EC 6.2.1.-
   Na+ [extracellular] + oleate [extracellular] → Na+ [cytosol] + oleate [cytosol]
   Genes: SLC27A6 or SLC27A1 or SLC27A3 or SLC27A4 Closed in the default model.

2320. Uptake of Octadecenoate
   ATP [cytosol] + CoA [cytosol] + oleate [extracellular] → AMP [cytosol] + oleoyl-CoA [cytosol] + PPi [cytosol]
   Genes: SLC27A4
   Evidence: PMID 10518211, 20086080, 12856180, 26635907 Closed in the default model.

2321. Fatty Acid Intracellular Transport
   oleoyl-CoA [cytosol] ⇌ oleoyl-CoA [peroxisome]

2322. Postulated Transport Reaction, EC 2.3.1.86
   oleoyl-CoA [cytosol] → oleoyl-CoA [mitochondria] Closed in the default model.

2323. MAR09787
   omega-3-arachidonic acid [lysosome] → omega-3-arachidonic acid [cytosol] Closed in the default model.

2324. MAR00359
   ATP [cytosol] + H2O [cytosol] + omega-3-arachidonic acid [cytosol] → ADP [cytosol] + H+ [cytosol] + omega-3-arachidonic acid [extracellular] + Pi [cytosol]
   Genes: ABCA1 Closed in the default model.

2325. MAR00356
   omega-3-arachidonic acid [extracellular] → omega-3-arachidonic acid [cytosol]
   Genes: SLC27A6 or FABP3 or SLC27A1 or CD36 or SLC27A3 or FABP2 or FABP1 or FABP7 or FABP5 or SLC27A4 or FABP6 or FABP4 or FABP12 or FABP9

2326. MAR09788
   palmitate [lysosome] → palmitate [cytosol] Closed in the default model.

2327. MAR09789
   palmitolate [lysosome] → palmitolate [cytosol] Closed in the default model.

2328. MAR09790
   pentadecylic acid [lysosome] → pentadecylic acid [cytosol] Closed in the default model.

2329. MAR00215
   ATP [cytosol] + H2O [cytosol] + pentadecylic acid [cytosol] → ADP [cytosol] + H+ [cytosol] + pentadecylic acid [extracellular] + Pi [cytosol]
   Genes: ABCA1 Closed in the default model.

2330. MAR00212
   pentadecylic acid [extracellular] → pentadecylic acid [cytosol]
   Genes: SLC27A6 or FABP3 or SLC27A1 or CD36 or SLC27A3 or FABP2 or FABP1 or FABP7 or FABP5 or SLC27A4 or FABP6 or FABP4 or FABP12 or FABP9

2331. MAR09791
   physeteric acid [lysosome] → physeteric acid [cytosol] Closed in the default model.

2332. MAR00211
   ATP [cytosol] + H2O [cytosol] + physeteric acid [cytosol] → ADP [cytosol] + H+ [cytosol] + physeteric acid [extracellular] + Pi [cytosol]
   Genes: ABCA1

2333. MAR00208
   physeteric acid [extracellular] → physeteric acid [cytosol]
   Genes: SLC27A6 or FABP3 or SLC27A1 or CD36 or SLC27A3 or FABP2 or FABP1 or FABP7 or FABP5 or SLC27A4 or FABP6 or FABP4 or FABP12 or FABP9 Closed in the default model.

2334. MAR09792
   stearate [lysosome] → stearate [cytosol] Closed in the default model.

2335. MAR00253
   ATP [cytosol] + H2O [cytosol] + stearate [cytosol] → ADP [cytosol] + H+ [cytosol] + Pi [cytosol] + stearate [extracellular]
   Genes: ABCA1
   Evidence: PMID 16858612

2336. MAR00248
   stearate [extracellular] → stearate [cytosol]
   Genes: SLC27A6 or FABP3 or SLC27A1 or CD36 or SLC27A3 or FABP2 or FABP1 or FABP7 or FABP5 or SLC27A4 or FABP6 or FABP4 or FABP12 or FABP9
   Evidence: PMID 12883891, 12856180, 11023036, 1554704, 18021224, 4553030, 793184, 8725559, 8781017, 12739169 Closed in the default model.

2337. MAR08941, EC 6.2.1.-
   Na+ [extracellular] + stearate [extracellular] → Na+ [cytosol] + stearate [cytosol]
   Genes: SLC27A6 or SLC27A1 or SLC27A3 or SLC27A4 Closed in the default model.

2338. Uptake of Octadecanoate (N-C18:0)
   ATP [cytosol] + CoA [cytosol] + stearate [extracellular] → AMP [cytosol] + PPi [cytosol] + stearoyl-CoA [cytosol]
   Evidence: PMID 10518211, 20086080, 12856180, 26635907 Closed in the default model.

2339. Fatty Acid Intracellular Transport, EC 2.4.99.7
   stearoyl-CoA [cytosol] ⇌ stearoyl-CoA [peroxisome]

2340. Transport of Stearoyl Coenzyme A from Cytosol to Peroxisomes
   ATP [cytosol] + H2O [cytosol] + stearoyl-CoA [cytosol] → ADP [cytosol] + H+ [cytosol] + Pi [cytosol] + stearoyl-CoA [peroxisome]
   Genes: ABCD1

2341. MAR09793
   stearidonic acid [lysosome] → stearidonic acid [cytosol]
   Genes: SLC27A5 Closed in the default model.

2342. MAR00355
   ATP [cytosol] + H2O [cytosol] + stearidonic acid [cytosol] → ADP [cytosol] + H+ [cytosol] + Pi [cytosol] + stearidonic acid [extracellular]
   Genes: ABCA1 Closed in the default model.

2343. MAR00352
   stearidonic acid [extracellular] → stearidonic acid [cytosol]
   Genes: SLC27A6 or FABP3 or SLC27A1 or CD36 or SLC27A3 or FABP2 or FABP1 or FABP7 or FABP5 or SLC27A4 or FABP6 or FABP4 or FABP12 or FABP9

2344. MAR09794
   tricosanoic acid [lysosome] → tricosanoic acid [cytosol] Closed in the default model.

2345. MAR00329
   ATP [cytosol] + H2O [cytosol] + tricosanoic acid [cytosol] → ADP [cytosol] + H+ [cytosol] + Pi [cytosol] + tricosanoic acid [extracellular]
   Genes: ABCA1 Closed in the default model.

2346. MAR00326
   tricosanoic acid [extracellular] → tricosanoic acid [cytosol]
   Genes: SLC27A6 or FABP3 or SLC27A1 or CD36 or SLC27A3 or FABP2 or FABP1 or FABP7 or FABP5 or SLC27A4 or FABP6 or FABP4 or FABP12 or FABP9

2347. MAR09795
   tridecylic acid [lysosome] → tridecylic acid [cytosol] Closed in the default model.

2348. MAR00194
   ATP [cytosol] + H2O [cytosol] + tridecylic acid [cytosol] → ADP [cytosol] + H+ [cytosol] + Pi [cytosol] + tridecylic acid [extracellular]
   Genes: ABCA1 Closed in the default model.

2349. MAR00191
   tridecylic acid [extracellular] → tridecylic acid [cytosol]
   Genes: SLC27A6 or FABP3 or SLC27A1 or CD36 or SLC27A3 or FABP2 or FABP1 or FABP7 or FABP5 or SLC27A4 or FABP6 or FABP4 or FABP12 or FABP9

2350. MAR09796
   ximenic acid [lysosome] → ximenic acid [cytosol] Closed in the default model.

2351. MAR00347
   ATP [cytosol] + H2O [cytosol] + ximenic acid [cytosol] → ADP [cytosol] + H+ [cytosol] + Pi [cytosol] + ximenic acid [extracellular]
   Genes: ABCA1 Closed in the default model.

2352. MAR00344
   ximenic acid [extracellular] → ximenic acid [cytosol]
   Genes: SLC27A6 or FABP3 or SLC27A1 or CD36 or SLC27A3 or FABP2 or FABP1 or FABP7 or FABP5 or SLC27A4 or FABP6 or FABP4 or FABP12 or FABP9

2353. MAR00731
   ceramide pool [cytosol] → ceramide pool [Golgi apparatus]
   Genes: CERT1 Closed in the default model.

2354. MAR00732
   CoA [cytosol] → CoA [Golgi apparatus] Closed in the default model.

2355. MAR00918
   UDP-galactose [cytosol] + UMP [Golgi apparatus] ⇌ UDP-galactose [Golgi apparatus] + UMP [cytosol]
   Genes: SLC35A3 or SLC35D2 or SLC35B4 or SLC35D2-HSD17B3

2356. MAR07715
   UMP [cytosol] → UMP [lysosome] Closed in the default model.

2357. MAR07204
   UDP-glucuronate [cytosol] + UMP [Golgi apparatus] ⇌ UDP-glucuronate [Golgi apparatus] + UMP [cytosol]

2358. MAR07433
   UDP-N-acetyl-D-galactosamine [cytosol] + UMP [Golgi apparatus] ⇌ UDP-N-acetyl-D-galactosamine [Golgi apparatus] + UMP [cytosol]
   Genes: SLC35A2

2359. MAR07434
   UDP-N-acetylglucosamine [cytosol] + UMP [Golgi apparatus] ⇌ UDP-N-acetylglucosamine [Golgi apparatus] + UMP [cytosol]
   Genes: SLC35D2 or SLC35D2-HSD17B3

2360. MAR04879
   UDP-glucose [cytosol] + UMP [endoplasmic reticulum] ⇌ UDP-glucose [endoplasmic reticulum] + UMP [cytosol]
   Evidence: PMID 9759482

2361. MAR04880
   UDP-glucuronate [cytosol] + UMP [endoplasmic reticulum] ⇌ UDP-glucuronate [endoplasmic reticulum] + UMP [cytosol]
   Genes: SLC35D1
   Evidence: PMID 9759482

Subsystem: Transport reactions